Pathway: Citrate cycle (TCA cycle) - Prochlorococcus marinus NATL2A
KEGG pathway pmn00020
Organism: Prochlorococcus marinus NATL2A (Prokaryotes > Bacteria > Cyanobacteriota > Prochlorococcus)
The steps and any description are KEGG's general ones. This genome's genes are matched to them by orthology.
Class: Metabolism > Carbohydrate metabolism

[Citrate cycle, first carbon oxidation, oxaloacetate => 2-oxoglutarate (module M00010, complete in this genome)]
1. Oxaloacetate + Acetyl-CoA <=> Citrate. Citrate + CoA <=> Acetyl-CoA + H2O + Oxaloacetate (R00351, EC 2.3.3.1). Catalysed by citrate synthase: PMN2A_1528.
2. Citrate <=> Isocitrate. Citrate <=> cis-Aconitate + H2O (R01325, EC 4.2.1.3). Catalysed by aconitate hydratase 2 / 2-methylisocitrate dehydratase: PMN2A_1308. Then: Isocitrate <=> cis-Aconitate + H2O (R01900, EC 4.2.1.3). Catalysed by aconitate hydratase 2 / 2-methylisocitrate dehydratase: PMN2A_1308. Alternatively: Citrate <=> Isocitrate (R01324, EC 4.2.1.3). Catalysed by aconitate hydratase 2 / 2-methylisocitrate dehydratase: PMN2A_1308.
3. Isocitrate => 2-Oxoglutarate. Isocitrate + NADP+ <=> Oxalosuccinate + NADPH + H+ (R01899, EC 1.1.1.42). Catalysed by isocitrate dehydrogenase: PMN2A_1170. Then: Oxalosuccinate <=> 2-Oxoglutarate + CO2 (R00268, EC 1.1.1.42). Catalysed by isocitrate dehydrogenase: PMN2A_1170. Alternatively: Isocitrate + NADP+ <=> 2-Oxoglutarate + CO2 + NADPH + H+ (R00267, EC 1.1.1.42). Catalysed by isocitrate dehydrogenase: PMN2A_1170.

[Pyruvate oxidation, pyruvate => acetyl-CoA (module M00307, complete in this genome)]
1. Pyruvate + Thiamin diphosphate => 2-(alpha-Hydroxyethyl)thiamine diphosphate. Pyruvate + Thiamin diphosphate <=> 2-(alpha-Hydroxyethyl)thiamine diphosphate + CO2 (R00014, EC 1.2.4.1). Catalysed by pyruvate dehydrogenase E1 component subunit alpha: PMN2A_0855; pyruvate dehydrogenase E1 component subunit beta: PMN2A_0281.
2. 2-(alpha-Hydroxyethyl)thiamine diphosphate + Enzyme N6-(lipoyl)lysine <=> [Dihydrolipoyllysine-residue acetyltransferase] S-acetyldihydrolipoyllysine + Thiamin diphosphate (R03270, EC 1.2.4.1). Catalysed by pyruvate dehydrogenase E1 component subunit alpha: PMN2A_0855; pyruvate dehydrogenase E1 component subunit beta: PMN2A_0281.
3. [Dihydrolipoyllysine-residue acetyltransferase] S-acetyldihydrolipoyllysine <=> Acetyl-CoA + Enzyme N6-(dihydrolipoyl)lysine. Acetyl-CoA + Enzyme N6-(dihydrolipoyl)lysine <=> CoA + [Dihydrolipoyllysine-residue acetyltransferase] S-acetyldihydrolipoyllysine (R02569, EC 2.3.1.12). Catalysed by pyruvate dehydrogenase E2 component (dihydrolipoyllysine-residue acetyltransferase): PMN2A_1739.
* Alternative to steps 1-3: Pyruvate => Acetyl-CoA. Pyruvate + CoA + NAD+ <=> Acetyl-CoA + CO2 + NADH + H+ (R00209, EC 1.2.1.104). Catalysed by pyruvate dehydrogenase E1 component subunit alpha: PMN2A_0855; pyruvate dehydrogenase E1 component subunit beta: PMN2A_0281; dihydrolipoyl dehydrogenase: PMN2A_0864; pyruvate dehydrogenase E2 component (dihydrolipoyllysine-residue acetyltransferase): PMN2A_1739.
4. Enzyme N6-(dihydrolipoyl)lysine <=> Enzyme N6-(lipoyl)lysine. Enzyme N6-(dihydrolipoyl)lysine + NAD+ <=> Enzyme N6-(lipoyl)lysine + NADH + H+ (R07618, EC 1.8.1.4). Catalysed by dihydrolipoyl dehydrogenase: PMN2A_0864.

[Citrate cycle (TCA cycle, Krebs cycle) (module M00009, partly present)]
1. Acetyl-CoA + Oxaloacetate <=> Citrate. Reaction R00351 (PMN2A_1528), as in step 1 of module M00010.
2. Citrate <=> Isocitrate. Reaction R01325 (PMN2A_1308), as in step 2 of module M00010. Then: Reaction R01900 (PMN2A_1308), as in step 2 of module M00010. Alternatively: Reaction R01324 (PMN2A_1308), as in step 2 of module M00010.
3. Isocitrate => 2-Oxoglutarate. Reaction R01899 (PMN2A_1170), as in step 3 of module M00010. Then: Reaction R00268 (PMN2A_1170), as in step 3 of module M00010. Alternatively: Reaction R00267 (PMN2A_1170), as in step 3 of module M00010.
4. 2-Oxoglutarate + Enzyme N6-(lipoyl)lysine => [Dihydrolipoyllysine-residue succinyltransferase] S-succinyldihydrolipoyllysine. Reaction R00621 then R03316 or R01700. No gene is listed for this step.
5. [Dihydrolipoyllysine-residue succinyltransferase] S-succinyldihydrolipoyllysine <=> Succinyl-CoA + Enzyme N6-(dihydrolipoyl)lysine. Reaction R02570. No gene is listed for this step.
6. Enzyme N6-(dihydrolipoyl)lysine <=> Enzyme N6-(lipoyl)lysine. Reaction R07618 (PMN2A_0864), as in step 4 of module M00307.
7. Succinyl-CoA <=> Succinate. Reaction R00405 or R00432 or R00727 or R10343. No gene is listed for this step.
8. Succinate <=> Fumarate. Reaction R02164. No gene is listed for this step.
9. Fumarate <=> (S)-Malate. (S)-Malate <=> Fumarate + H2O (R01082, EC 4.2.1.2). Catalysed by fumarate hydratase, class II: PMN2A_0997.
10. (S)-Malate => Oxaloacetate. (S)-Malate + Quinone <=> Oxaloacetate + Hydroquinone (R00361, EC 1.1.5.4). Catalysed by malate dehydrogenase (quinone): PMN2A_1753.

[Modules complete in this genome]
* Citrate cycle, first carbon oxidation, oxaloacetate => 2-oxoglutarate (M00010)
* Pyruvate oxidation, pyruvate => acetyl-CoA (M00307)
